Metabolic pathways - Brevibacillus ruminantium (part 2 of 7)
KEGG pathway brum01100
Organism: Brevibacillus ruminantium (Prokaryotes > Bacteria > Bacilli > Brevibacillus)
Genes are placed on KEGG's reference pathway by orthology. The organism may not use every step.

Methionine biosynthesis, aspartate => homoserine => methionine (module M00017, complete in this genome)
9) L-Homocysteine <=> L-Methionine. 5-Methyltetrahydrofolate + L-Homocysteine <=> Tetrahydrofolate + L-Methionine (R00946, EC 2.1.1.13). Catalysed by 5-methyltetrahydrofolate--homocysteine methyltransferase: metH (NDK47_16430); methionine synthase / methylenetetrahydrofolate reductase (NADH): NDK47_16425. Alternatively: 5-Methyltetrahydropteroyltri-L-glutamate + L-Homocysteine <=> Tetrahydropteroyltri-L-glutamate + L-Methionine (R04405, EC 2.1.1.14). Catalysed by 5-methyltetrahydropteroyltriglutamate--homocysteine methyltransferase: metE (NDK47_14055).

Pimeloyl-ACP biosynthesis, BioC-BioH pathway, malonyl-ACP => pimeloyl-ACP (module M00572, complete in this genome)
1) Malonyl-[acyl-carrier protein] <=> Malonyl-[acp] methyl ester. S-Adenosyl-L-methionine + Malonyl-[acyl-carrier protein] <=> S-Adenosyl-L-homocysteine + Malonyl-[acp] methyl ester (R09543, EC 2.1.1.197). Catalysed by malonyl-CoA O-methyltransferase: bioC (NDK47_25470).
2) Malonyl-[acp] methyl ester <=> 3-Ketoglutaryl-[acp] methyl ester. Malonyl-[acp] methyl ester + Malonyl-[acyl-carrier protein] <=> 3-Ketoglutaryl-[acp] methyl ester + CO2 + Acyl-carrier protein (R10115, EC 2.3.1.179). Catalysed by 3-oxoacyl-[acyl-carrier-protein] synthase II: fabF.
3) 3-Ketoglutaryl-[acp] methyl ester <=> 3-Hydroxyglutaryl-[acp] methyl ester. 3-Ketoglutaryl-[acp] methyl ester + NADPH + H+ <=> 3-Hydroxyglutaryl-[acp] methyl ester + NADP+ (R10116, EC 1.1.1.100). Catalysed by 3-oxoacyl-[acyl-carrier protein] reductase: NDK47_04630, fabG, NDK47_12310, NDK47_14630, NDK47_14825, NDK47_21045, NDK47_23565, NDK47_26455, NDK47_27070.
4) 3-Hydroxyglutaryl-[acp] methyl ester <=> Enoylglutaryl-[acp] methyl ester. 3-Hydroxyglutaryl-[acp] methyl ester <=> Enoylglutaryl-[acp] methyl ester + H2O (R10117, EC 4.2.1.59). Catalysed by 3-hydroxyacyl-[acyl-carrier-protein] dehydratase: fabZ.
5) Enoylglutaryl-[acp] methyl ester <=> Glutaryl-[acp] methyl ester. Enoylglutaryl-[acp] methyl ester + NADPH + H+ <=> Glutaryl-[acp] methyl ester + NADP+ (R10118, EC 1.3.1.10). Catalysed by enoyl-[acyl-carrier protein] reductase I: fabI.
6) Glutaryl-[acp] methyl ester <=> 3-Ketopimeloyl-[acp] methyl ester. Glutaryl-[acp] methyl ester + Malonyl-[acyl-carrier protein] <=> 3-Ketopimeloyl-[acp] methyl ester + CO2 + Acyl-carrier protein (R10119, EC 2.3.1.179). Catalysed by 3-oxoacyl-[acyl-carrier-protein] synthase II: fabF.
7) 3-Ketopimeloyl-[acp] methyl ester <=> 3-Hydroxypimeloyl-[acp] methyl ester. 3-Ketopimeloyl-[acp] methyl ester + NADPH + H+ <=> 3-Hydroxypimeloyl-[acp] methyl ester + NADP+ (R10120, EC 1.1.1.100). Catalysed by 3-oxoacyl-[acyl-carrier protein] reductase: NDK47_04630, fabG, NDK47_12310, NDK47_14630, NDK47_14825, NDK47_21045, NDK47_23565, NDK47_26455, NDK47_27070.
8) 3-Hydroxypimeloyl-[acp] methyl ester <=> Enoylpimeloyl-[acp] methyl ester. 3-Hydroxypimeloyl-[acp] methyl ester <=> Enoylpimeloyl-[acp] methyl ester + H2O (R10121, EC 4.2.1.59). Catalysed by 3-hydroxyacyl-[acyl-carrier-protein] dehydratase: fabZ.
9) Enoylpimeloyl-[acp] methyl ester <=> Pimeloyl-[acyl-carrier protein] methyl ester. Enoylpimeloyl-[acp] methyl ester + NADPH + H+ <=> Pimeloyl-[acyl-carrier protein] methyl ester + NADP+ (R10122, EC 1.3.1.10). Catalysed by enoyl-[acyl-carrier protein] reductase I: fabI.
10) Pimeloyl-[acyl-carrier protein] methyl ester <=> Pimeloyl-[acyl-carrier protein]. Pimeloyl-[acyl-carrier protein] methyl ester + H2O <=> Pimeloyl-[acyl-carrier protein] + Methanol (R09725, EC 3.1.1.85). Catalysed by pimeloyl-[acyl-carrier protein] methyl ester esterase: NDK47_25475.

Gluconeogenesis, oxaloacetate => fructose-6P (module M00003, complete in this genome)
1) Oxaloacetate <=> Phosphoenolpyruvate. ATP + Oxaloacetate <=> ADP + Phosphoenolpyruvate + CO2 (R00341, EC 4.1.1.49). Catalysed by phosphoenolpyruvate carboxykinase (ATP): pckA (NDK47_05505).
2) Phosphoenolpyruvate <=> 2-Phospho-D-glycerate. Reaction R00658 (eno), as in step 9 of module M00001.
3) 2-Phospho-D-glycerate <=> 3-Phospho-D-glycerate. Reaction R01518 (gpmI), as in step 8 of module M00001.
4) 3-Phospho-D-glycerate <=> 3-Phospho-D-glyceroyl phosphate. Reaction R01512 (NDK47_24435), as in step 7 of module M00001.
5) 3-Phospho-D-glyceroyl phosphate <=> D-Glyceraldehyde 3-phosphate. Reaction R01061 (gap, NDK47_20025), as in step 6 of module M00001. Alternatively: Reaction R01063 (NDK47_20025), as in step 6 of module M00001.
6) D-Glyceraldehyde 3-phosphate <=> Glycerone phosphate. Reaction R01015 (tpiA), as in step 5 of module M00001.
7) Glycerone phosphate + D-Glyceraldehyde 3-phosphate <=> D-Fructose 1,6-bisphosphate. Reaction R01068 (fba), as in step 4 of module M00001.
8) D-Fructose 1,6-bisphosphate <=> D-Fructose 6-phosphate. D-Fructose 1,6-bisphosphate + H2O <=> D-Fructose 6-phosphate + Orthophosphate (R00762, EC 3.1.3.11). Catalysed by fructose-1,6-bisphosphatase II: glpX (NDK47_05800), glpX (NDK47_25595).

C5 isoprenoid biosynthesis, non-mevalonate pathway (module M00096, complete in this genome)
1) D-Glyceraldehyde 3-phosphate + Pyruvate <=> 1-Deoxy-D-xylulose 5-phosphate. Pyruvate + D-Glyceraldehyde 3-phosphate <=> 1-Deoxy-D-xylulose 5-phosphate + CO2 (R05636, EC 2.2.1.7). Catalysed by 1-deoxy-D-xylulose-5-phosphate synthase: dxs (NDK47_15785).
2) 1-Deoxy-D-xylulose 5-phosphate <=> 2-C-Methyl-D-erythritol 4-phosphate. 2-C-Methyl-D-erythritol 4-phosphate + NADP+ <=> 1-Deoxy-D-xylulose 5-phosphate + NADPH + H+ (R05688, EC 1.1.1.267). Catalysed by 1-deoxy-D-xylulose-5-phosphate reductoisomerase: NDK47_12065.
3) 2-C-Methyl-D-erythritol 4-phosphate <=> 4-(Cytidine 5'-diphospho)-2-C-methyl-D-erythritol. 2-C-Methyl-D-erythritol 4-phosphate + CTP <=> 4-(Cytidine 5'-diphospho)-2-C-methyl-D-erythritol + Diphosphate (R05633, EC 2.7.7.60). Catalysed by 2-C-methyl-D-erythritol 4-phosphate cytidylyltransferase: ispD (NDK47_01335).
4) 4-(Cytidine 5'-diphospho)-2-C-methyl-D-erythritol <=> 2-Phospho-4-(cytidine 5'-diphospho)-2-C-methyl-D-erythritol. 4-(Cytidine 5'-diphospho)-2-C-methyl-D-erythritol + ATP <=> 2-Phospho-4-(cytidine 5'-diphospho)-2-C-methyl-D-erythritol + ADP (R05634, EC 2.7.1.148). Catalysed by 4-diphosphocytidyl-2-C-methyl-D-erythritol kinase: ispE (NDK47_00640).
5) 2-Phospho-4-(cytidine 5'-diphospho)-2-C-methyl-D-erythritol <=> 2-C-Methyl-D-erythritol 2,4-cyclodiphosphate. 2-Phospho-4-(cytidine 5'-diphospho)-2-C-methyl-D-erythritol <=> 2-C-Methyl-D-erythritol 2,4-cyclodiphosphate + CMP (R05637, EC 4.6.1.12). Catalysed by 2-C-methyl-D-erythritol 2,4-cyclodiphosphate synthase: ispF (NDK47_01340).
6) 2-C-Methyl-D-erythritol 2,4-cyclodiphosphate <=> 1-Hydroxy-2-methyl-2-butenyl 4-diphosphate. 2-C-Methyl-D-erythritol 2,4-cyclodiphosphate + 2 Reduced ferredoxin <=> 1-Hydroxy-2-methyl-2-butenyl 4-diphosphate + H2O + 2 Oxidized ferredoxin (R08689, EC 1.17.7.1). Catalysed by (E)-4-hydroxy-3-methylbut-2-enyl-diphosphate synthase: ispG (NDK47_12075). Alternatively: 1-Hydroxy-2-methyl-2-butenyl 4-diphosphate + H2O + Oxidized flavodoxin <=> 2-C-Methyl-D-erythritol 2,4-cyclodiphosphate + Reduced flavodoxin (R10859, EC 1.17.7.3). Catalysed by (E)-4-hydroxy-3-methylbut-2-enyl-diphosphate synthase: ispG.
7) 1-Hydroxy-2-methyl-2-butenyl 4-diphosphate <=> Isopentenyl diphosphate. 1-Hydroxy-2-methyl-2-butenyl 4-diphosphate + 2 Reduced ferredoxin + 2 H+ <=> Isopentenyl diphosphate + 2 Oxidized ferredoxin + H2O (R05884, EC 1.17.7.4). Catalysed by 4-hydroxy-3-methylbut-2-en-1-yl diphosphate reductase: NDK47_05210.
8) Isopentenyl diphosphate <=> Dimethylallyl diphosphate (R01123, EC 5.3.3.2). Catalysed by isopentenyl-diphosphate Delta-isomerase: fni (NDK47_15255).

Heme biosynthesis, bacteria, glutamyl-tRNA => coproporphyrin III => heme (module M00926, complete in this genome)
1) L-Glutamyl-tRNA(Glu) <=> (S)-4-Amino-5-oxopentanoate. L-Glutamyl-tRNA(Glu) + NADPH + H+ <=> (S)-4-Amino-5-oxopentanoate + tRNA(Glu) + NADP+ (R04109, EC 1.2.1.70). Catalysed by glutamyl-tRNA reductase: hemA (NDK47_18655).
2) (S)-4-Amino-5-oxopentanoate <=> 5-Aminolevulinate. 5-Aminolevulinate <=> (S)-4-Amino-5-oxopentanoate (R02272, EC 5.4.3.8). Catalysed by glutamate-1-semialdehyde 2,1-aminomutase: NDK47_04890, NDK47_06055, NDK47_06575, hemL (NDK47_18630), NDK47_21790.
3) 5-Aminolevulinate <=> Porphobilinogen. 2 5-Aminolevulinate <=> Porphobilinogen + 2 H2O (R00036, EC 4.2.1.24). Catalysed by porphobilinogen synthase: hemB (NDK47_18635).
4) Porphobilinogen <=> Hydroxymethylbilane. 4 Porphobilinogen + H2O <=> Hydroxymethylbilane + 4 Ammonia (R00084, EC 2.5.1.61). Catalysed by hydroxymethylbilane synthase: hemC (NDK47_18645).
5) Hydroxymethylbilane <=> Uroporphyrinogen III. Hydroxymethylbilane <=> Uroporphyrinogen III + H2O (R03165, EC 4.2.1.75). Catalysed by uroporphyrinogen III methyltransferase / synthase: NDK47_18640.
6) Uroporphyrinogen III <=> Coproporphyrinogen III. Uroporphyrinogen III <=> Coproporphyrinogen III + 4 CO2 (R03197, EC 4.1.1.37). Catalysed by uroporphyrinogen decarboxylase: hemE (NDK47_18585).
7) Coproporphyrinogen III <=> Coproporphyrin III. Coproporphyrinogen III + 3 Oxygen <=> Coproporphyrin III + 3 Hydrogen peroxide (R04178, EC 1.3.3.15). Catalysed by protoporphyrinogen/coproporphyrinogen III oxidase: hemY (NDK47_18575).
8) Coproporphyrin III <=> Fe-coproporphyrin III. Fe-coproporphyrin III + 2 H+ <=> Coproporphyrin III + Fe2+ (R11329, EC 4.99.1.9). Catalysed by protoporphyrin/coproporphyrin ferrochelatase: hemH (NDK47_18580).
9) Fe-coproporphyrin III <=> Heme. Fe-coproporphyrin III + 2 Hydrogen peroxide <=> Heme + 2 CO2 + 4 H2O (R11522, EC 1.3.98.5). Catalysed by hydrogen peroxide-dependent heme synthase: NDK47_06550.

Thiamine biosynthesis, prokaryotes, AIR (+ DXP/glycine) => TMP/TPP (module M00895, complete in this genome)
1) Sulfur-carrier protein <=> Adenylyl-[sulfur-carrier protein]. Sulfur-carrier protein + ATP <=> Adenylyl-[sulfur-carrier protein] + Diphosphate (R07459, EC 2.7.7.73). Catalysed by sulfur carrier protein ThiS adenylyltransferase: NDK47_19425.
2) Adenylyl-[sulfur-carrier protein] <=> Thiocarboxy-[sulfur-carrier protein]. [Enzyme]-S-sulfanylcysteine + Adenylyl-[sulfur-carrier protein] + Reduced acceptor <=> AMP + Thiocarboxy-[sulfur-carrier protein] + [Enzyme]-cysteine + Acceptor (R07461, EC 2.8.1.4). Catalysed by tRNA uracil 4-sulfurtransferase: thiI (NDK47_08085).
3) New starting compound: Glycine <=> Iminoglycine. Glycine + Oxygen <=> Iminoglycine + Hydrogen peroxide (R07463, EC 1.4.3.19). Catalysed by glycine oxidase: thiO (NDK47_22530).
4) 1-Deoxy-D-xylulose 5-phosphate + Iminoglycine + Thiocarboxy-[sulfur-carrier protein] <=> 2-[(2R,5Z)-2-Carboxy-4-methylthiazol-5(2H)-ylidene]ethyl phosphate. 1-Deoxy-D-xylulose 5-phosphate + Iminoglycine + Thiocarboxy-[sulfur-carrier protein] <=> 2-[(2R,5Z)-2-Carboxy-4-methylthiazol-5(2H)-ylidene]ethyl phosphate + Sulfur-carrier protein + 2 H2O (R10247, EC 2.8.1.10). Catalysed by thiazole synthase: NDK47_13350.
5) 2-[(2R,5Z)-2-Carboxy-4-methylthiazol-5(2H)-ylidene]ethyl phosphate <=> 2-(2-Carboxy-4-methylthiazol-5-yl)ethyl phosphate (R09977, EC 5.3.99.10). Catalysed by thiazole tautomerase (transcriptional regulator TenI): NDK47_12910.
6) New starting compound: Aminoimidazole ribotide <=> 4-Amino-2-methyl-5-(phosphooxymethyl)pyrimidine. Aminoimidazole ribotide + S-Adenosyl-L-methionine <=> 4-Amino-2-methyl-5-(phosphooxymethyl)pyrimidine + 5'-Deoxyadenosine + L-Methionine + Formate + CO (R03472, EC 4.1.99.17). Catalysed by phosphomethylpyrimidine synthase: thiC (NDK47_09465).
7) 4-Amino-2-methyl-5-(phosphooxymethyl)pyrimidine <=> 4-Amino-5-hydroxymethyl-2-methylpyrimidine diphosphate. ATP + 4-Amino-2-methyl-5-(phosphooxymethyl)pyrimidine <=> ADP + 4-Amino-5-hydroxymethyl-2-methylpyrimidine diphosphate (R04509, EC 2.7.4.7). Catalysed by hydroxymethylpyrimidine/phosphomethylpyrimidine kinase: thiD (NDK47_16675).
8) 4-Amino-5-hydroxymethyl-2-methylpyrimidine diphosphate + 2-(2-Carboxy-4-methylthiazol-5-yl)ethyl phosphate <=> Thiamin monophosphate. 4-Amino-5-hydroxymethyl-2-methylpyrimidine diphosphate + 2-(2-Carboxy-4-methylthiazol-5-yl)ethyl phosphate <=> Thiamin monophosphate + Diphosphate + CO2 (R10712, EC 2.5.1.3). Catalysed by thiamine-phosphate pyrophosphorylase: thiE (NDK47_12915).
9) Thiamin monophosphate <=> Thiamin diphosphate. ATP + Thiamin monophosphate <=> ADP + Thiamin diphosphate (R00617, EC 2.7.4.16). Catalysed by thiamine-monophosphate kinase: thiL (NDK47_03210).

Lysine biosynthesis, DAP aminotransferase pathway, aspartate => lysine (module M00527, complete in this genome)
1) L-Aspartate <=> 4-Phospho-L-aspartate. Reaction R00480 (NDK47_04160, NDK47_07495, dapG, NDK47_19060), as in step 1 of module M00017.
2) 4-Phospho-L-aspartate <=> L-Aspartate 4-semialdehyde. Reaction R02291 (NDK47_12175), as in step 2 of module M00017.
3) L-Aspartate 4-semialdehyde <=> (2S,4S)-4-Hydroxy-2,3,4,5-tetrahydrodipicolinate. L-Aspartate 4-semialdehyde + Pyruvate <=> (2S,4S)-4-Hydroxy-2,3,4,5-tetrahydrodipicolinate + H2O (R10147, EC 4.3.3.7). Catalysed by 4-hydroxy-tetrahydrodipicolinate synthase: dapA (NDK47_02070), dapA (NDK47_04525), dapA (NDK47_12185).
4) (2S,4S)-4-Hydroxy-2,3,4,5-tetrahydrodipicolinate <=> 2,3,4,5-Tetrahydrodipicolinate. 2,3,4,5-Tetrahydrodipicolinate + NAD+ + H2O <=> (2S,4S)-4-Hydroxy-2,3,4,5-tetrahydrodipicolinate + NADH + H+ (R04198, EC 1.17.1.8). Catalysed by 4-hydroxy-tetrahydrodipicolinate reductase: dapB (NDK47_14985). Alternatively: 2,3,4,5-Tetrahydrodipicolinate + NADP+ + H2O <=> (2S,4S)-4-Hydroxy-2,3,4,5-tetrahydrodipicolinate + NADPH + H+ (R04199, EC 1.17.1.8). Catalysed by 4-hydroxy-tetrahydrodipicolinate reductase: dapB.
5) 2,3,4,5-Tetrahydrodipicolinate <=> LL-2,6-Diaminoheptanedioate. LL-2,6-Diaminoheptanedioate + 2-Oxoglutarate <=> 2,3,4,5-Tetrahydrodipicolinate + L-Glutamate + H2O (R07613, EC 2.6.1.83). Catalysed by LL-diaminopimelate aminotransferase: NDK47_05455.
6) LL-2,6-Diaminoheptanedioate <=> meso-2,6-Diaminoheptanedioate (R02735, EC 5.1.1.7). Catalysed by diaminopimelate epimerase: dapF (NDK47_08065), dapF (NDK47_09105).
7) meso-2,6-Diaminoheptanedioate <=> L-Lysine. meso-2,6-Diaminoheptanedioate <=> L-Lysine + CO2 (R00451, EC 4.1.1.20). Catalysed by diaminopimelate decarboxylase: lysA (NDK47_15495).

Deoxyribonucleotide biosynthesis, ADP/GDP/CDP/UDP => dATP/dGTP/dCTP/dUTP (module M00053, complete in this genome)
1) ADP <=> dADP. dADP + Thioredoxin disulfide + H2O <=> Thioredoxin + ADP (R02017, EC 1.17.4.1). Catalysed by ribonucleoside-diphosphate reductase alpha chain: NDK47_14740; ribonucleoside-diphosphate reductase beta chain: NDK47_14735.
2) dADP <=> dATP. ATP + dADP <=> ADP + dATP (R01137, EC 2.7.4.6). Catalysed by nucleoside-diphosphate kinase: ndk (NDK47_15130).
3) New starting compound: GDP <=> dGDP. dGDP + Thioredoxin disulfide + H2O <=> GDP + Thioredoxin (R02019, EC 1.17.4.1). Catalysed by ribonucleoside-diphosphate reductase alpha chain: NDK47_14740; ribonucleoside-diphosphate reductase beta chain: NDK47_14735.
4) dGDP <=> dGTP. ATP + dGDP <=> ADP + dGTP (R01857, EC 2.7.4.6). Catalysed by nucleoside-diphosphate kinase: ndk.
5) New starting compound: CDP <=> dCDP. dCDP + Thioredoxin disulfide + H2O <=> Thioredoxin + CDP (R02024, EC 1.17.4.1). Catalysed by ribonucleoside-diphosphate reductase alpha chain: NDK47_14740; ribonucleoside-diphosphate reductase beta chain: NDK47_14735.
6) dCDP <=> dCTP. ATP + dCDP <=> ADP + dCTP (R02326, EC 2.7.4.6). Catalysed by nucleoside-diphosphate kinase: ndk.
7) New starting compound: UDP <=> dUDP. dUDP + Thioredoxin disulfide + H2O <=> Thioredoxin + UDP (R02018, EC 1.17.4.1). Catalysed by ribonucleoside-diphosphate reductase alpha chain: NDK47_14740; ribonucleoside-diphosphate reductase beta chain: NDK47_14735.
8) dUDP <=> dUTP. ATP + dUDP <=> ADP + dUTP (R02331, EC 2.7.4.6). Catalysed by nucleoside-diphosphate kinase: ndk.

Shikimate pathway, phosphoenolpyruvate + erythrose-4P => chorismate (module M00022, complete in this genome)
1) Phosphoenolpyruvate + D-Erythrose 4-phosphate <=> 2-Dehydro-3-deoxy-D-arabino-heptonate 7-phosphate. Phosphoenolpyruvate + D-Erythrose 4-phosphate + H2O <=> 2-Dehydro-3-deoxy-D-arabino-heptonate 7-phosphate + Orthophosphate (R01826, EC 2.5.1.54). Catalysed by 3-deoxy-7-phosphoheptulonate synthase: aroF (NDK47_21080); 3-deoxy-7-phosphoheptulonate synthase / chorismate mutase: NDK47_07845.
2) 2-Dehydro-3-deoxy-D-arabino-heptonate 7-phosphate <=> 3-Dehydroquinate. 2-Dehydro-3-deoxy-D-arabino-heptonate 7-phosphate <=> 3-Dehydroquinate + Orthophosphate (R03083, EC 4.2.3.4). Catalysed by 3-dehydroquinate synthase: aroB (NDK47_15110).
3) 3-Dehydroquinate <=> 3-Dehydroshikimate. 3-Dehydroquinate <=> 3-Dehydroshikimate + H2O (R03084, EC 4.2.1.10). Catalysed by 3-dehydroquinate dehydratase II: aroQ (NDK47_15920).
4) 3-Dehydroshikimate <=> Shikimate. Shikimate + NADP+ <=> 3-Dehydroshikimate + NADPH + H+ (R02413, EC 1.1.1.25). Catalysed by shikimate dehydrogenase: NDK47_17350.
5) Shikimate <=> Shikimate 3-phosphate. ATP + Shikimate <=> ADP + Shikimate 3-phosphate (R02412, EC 2.7.1.71). Catalysed by shikimate kinase: NDK47_16025.
6) Shikimate 3-phosphate <=> 5-O-(1-Carboxyvinyl)-3-phosphoshikimate. Phosphoenolpyruvate + Shikimate 3-phosphate <=> Orthophosphate + 5-O-(1-Carboxyvinyl)-3-phosphoshikimate (R03460, EC 2.5.1.19). Catalysed by 3-phosphoshikimate 1-carboxyvinyltransferase: aroA (NDK47_15060).
7) 5-O-(1-Carboxyvinyl)-3-phosphoshikimate <=> Chorismate. 5-O-(1-Carboxyvinyl)-3-phosphoshikimate <=> Chorismate + Orthophosphate (R01714, EC 4.2.3.5). Catalysed by chorismate synthase: aroC (NDK47_15115).

UDP-MurNAc biosynthesis, Fru-6P => UDP-MurNAc (module M00995, complete in this genome)
1) D-Fructose 6-phosphate <=> D-Glucosamine 6-phosphate. L-Glutamine + D-Fructose 6-phosphate <=> L-Glutamate + D-Glucosamine 6-phosphate (R00768, EC 2.6.1.16). Catalysed by glutamine---fructose-6-phosphate transaminase (isomerizing): glmS (NDK47_01830).
2) D-Glucosamine 6-phosphate <=> alpha-D-Glucosamine 1-phosphate. alpha-D-Glucosamine 1-phosphate <=> D-Glucosamine 6-phosphate (R02060, EC 5.4.2.10). Catalysed by phosphoglucosamine mutase: glmM (NDK47_01825).
3) alpha-D-Glucosamine 1-phosphate <=> N-Acetyl-alpha-D-glucosamine 1-phosphate. Acetyl-CoA + alpha-D-Glucosamine 1-phosphate <=> CoA + N-Acetyl-alpha-D-glucosamine 1-phosphate (R05332, EC 2.3.1.157). Catalysed by bifunctional UDP-N-acetylglucosamine pyrophosphorylase / glucosamine-1-phosphate N-acetyltransferase: glmU (NDK47_00665).
4) N-Acetyl-alpha-D-glucosamine 1-phosphate <=> UDP-N-acetyl-alpha-D-glucosamine. UTP + N-Acetyl-alpha-D-glucosamine 1-phosphate <=> Diphosphate + UDP-N-acetyl-alpha-D-glucosamine (R00416, EC 2.7.7.23). Catalysed by bifunctional UDP-N-acetylglucosamine pyrophosphorylase / glucosamine-1-phosphate N-acetyltransferase: glmU.
5) UDP-N-acetyl-alpha-D-glucosamine <=> UDP-N-acetyl-3-(1-carboxyvinyl)-D-glucosamine. Phosphoenolpyruvate + UDP-N-acetyl-alpha-D-glucosamine <=> UDP-N-acetyl-3-(1-carboxyvinyl)-D-glucosamine + Orthophosphate (R00660, EC 2.5.1.7). Catalysed by UDP-N-acetylglucosamine 1-carboxyvinyltransferase: murA (NDK47_09915), murA (NDK47_25340), NDK47_25600.
6) UDP-N-acetyl-3-(1-carboxyvinyl)-D-glucosamine <=> UDP-N-acetylmuramate. UDP-N-acetylmuramate + NAD+ <=> UDP-N-acetyl-3-(1-carboxyvinyl)-D-glucosamine + NADH + H+ (R03191, EC 1.3.1.98). Catalysed by UDP-N-acetylmuramate dehydrogenase: murB (NDK47_09910). Alternatively: UDP-N-acetylmuramate + NADP+ <=> UDP-N-acetyl-3-(1-carboxyvinyl)-D-glucosamine + NADPH + H+ (R03192, EC 1.3.1.98). Catalysed by UDP-N-acetylmuramate dehydrogenase: murB.

Tryptophan biosynthesis, chorismate => tryptophan (module M00023, complete in this genome)
1) Chorismate <=> Anthranilate. Chorismate + Ammonia <=> Anthranilate + Pyruvate + H2O (R00985, EC 4.1.3.27). Catalysed by anthranilate synthase component I: trpE (NDK47_15100), NDK47_21065; anthranilate synthase component II: NDK47_21060. Alternatively: Chorismate + L-Glutamine <=> Anthranilate + Pyruvate + L-Glutamate (R00986, EC 4.1.3.27). Catalysed by anthranilate synthase component I: trpE, NDK47_21065; anthranilate synthase component II: NDK47_21060.
2) Anthranilate <=> N-(5-Phospho-D-ribosyl)anthranilate. N-(5-Phospho-D-ribosyl)anthranilate + Diphosphate <=> Anthranilate + 5-Phospho-alpha-D-ribose 1-diphosphate (R01073, EC 2.4.2.18). Catalysed by anthranilate phosphoribosyltransferase: trpD (NDK47_15095).
3) N-(5-Phospho-D-ribosyl)anthranilate <=> 1-(2-Carboxyphenylamino)-1-deoxy-D-ribulose 5-phosphate (R03509, EC 5.3.1.24). Catalysed by phosphoribosylanthranilate isomerase: NDK47_15085.
4) 1-(2-Carboxyphenylamino)-1-deoxy-D-ribulose 5-phosphate <=> Indoleglycerol phosphate. 1-(2-Carboxyphenylamino)-1-deoxy-D-ribulose 5-phosphate <=> Indoleglycerol phosphate + CO2 + H2O (R03508, EC 4.1.1.48). Catalysed by indole-3-glycerol phosphate synthase: trpC (NDK47_15090).
5) Indoleglycerol phosphate <=> L-Tryptophan. L-Serine + Indoleglycerol phosphate <=> L-Tryptophan + D-Glyceraldehyde 3-phosphate + H2O (R02722, EC 4.2.1.20). Catalysed by tryptophan synthase alpha chain: trpA (NDK47_15075); tryptophan synthase beta chain: trpB (NDK47_15080).

Pyrimidine degradation, uracil => beta-alanine, thymine => 3-aminoisobutanoate (module M00046, complete in this genome)
1) Uracil <=> 5,6-Dihydrouracil. 5,6-Dihydrouracil + NAD+ <=> Uracil + NADH + H+ (R00977, EC 1.3.1.1). Catalysed by dihydropyrimidine dehydrogenase (NAD+) subunit PreT: NDK47_12855; dihydropyrimidine dehydrogenase (NAD+) subunit PreA: preA (NDK47_12860).
2) 5,6-Dihydrouracil <=> 3-Ureidopropionate. 5,6-Dihydrouracil + H2O <=> 3-Ureidopropionate (R02269, EC 3.5.2.2). Catalysed by dihydropyrimidinase: hydA (NDK47_12865).
3) 3-Ureidopropionate <=> beta-Alanine. 3-Ureidopropionate + H2O <=> beta-Alanine + CO2 + Ammonia (R00905, EC 3.5.1.6). Catalysed by beta-ureidopropionase: NDK47_12870; beta-ureidopropionase / N-carbamoyl-L-amino-acid hydrolase: NDK47_14675, NDK47_20390, NDK47_23455, NDK47_25785.
4) New starting compound: Thymine <=> (R)-5,6-Dihydrothymine. (R)-5,6-Dihydrothymine + NAD+ <=> Thymine + NADH + H+ (R11026, EC 1.3.1.1). Catalysed by dihydropyrimidine dehydrogenase (NAD+) subunit PreT: NDK47_12855; dihydropyrimidine dehydrogenase (NAD+) subunit PreA: preA.
5) (R)-5,6-Dihydrothymine <=> (R)-3-Ureidoisobutyrate. (R)-5,6-Dihydrothymine + H2O <=> (R)-3-Ureidoisobutyrate (R03055, EC 3.5.2.2). Catalysed by dihydropyrimidinase: hydA.
6) (R)-3-Ureidoisobutyrate <=> (R)-3-Amino-2-methylpropanoate. (R)-3-Ureidoisobutyrate + H2O <=> (R)-3-Amino-2-methylpropanoate + CO2 + Ammonia (R04666, EC 3.5.1.6). Catalysed by beta-ureidopropionase: NDK47_12870; beta-ureidopropionase / N-carbamoyl-L-amino-acid hydrolase: NDK47_14675, NDK47_20390, NDK47_23455, NDK47_25785.

Glyoxylate cycle (module M00012, complete in this genome)
1) Acetyl-CoA + Oxaloacetate <=> Citrate. Reaction R00351 (NDK47_02760, citZ), as in step 1 of module M00009.
2) Citrate <=> cis-Aconitate. Reaction R01325 (acnA), as in step 2 of module M00009.
3) cis-Aconitate <=> Isocitrate. Reaction R01900 (acnA), as in step 2 of module M00009.
4) Isocitrate <=> Glyoxylate. Isocitrate <=> Succinate + Glyoxylate (R00479, EC 4.1.3.1). Catalysed by isocitrate/methylisocitrate lyase: aceA (NDK47_00130).
5) Acetyl-CoA + Glyoxylate <=> (S)-Malate. (S)-Malate + CoA <=> Acetyl-CoA + H2O + Glyoxylate (R00472, EC 2.3.3.9). Catalysed by malate synthase: aceB (NDK47_00125).
6) (S)-Malate <=> Oxaloacetate. Reaction R00342 (mdh), as in step 10 of module M00009.

Pyrimidine deoxyribonucleotide biosynthesis, UDP => dTTP (module M00938, complete in this genome)
1) UDP <=> dUDP. Reaction R02018 (NDK47_14740, NDK47_14735), as in step 7 of module M00053.
2) dUDP <=> dUTP. Reaction R02331 (ndk), as in step 8 of module M00053.
3) dUTP <=> dUMP. dUTP + H2O <=> dUMP + Diphosphate (R02100, EC 3.6.1.23). Catalysed by dUTP diphosphatase: dut (NDK47_14730).
4) dUMP <=> dTMP. dUMP + 5,10-Methylenetetrahydrofolate <=> Dihydrofolate + dTMP (R02101, EC 2.1.1.45). Catalysed by thymidylate synthase: NDK47_07030.
5) dTMP <=> dTDP. ATP + dTMP <=> ADP + dTDP (R02094, EC 2.7.4.9). Catalysed by dTMP kinase: tmk (NDK47_00550).
6) dTDP <=> dTTP. ATP + dTDP <=> ADP + dTTP (R02093, EC 2.7.4.6). Catalysed by nucleoside-diphosphate kinase: ndk.

Ornithine biosynthesis, glutamate => ornithine (module M00028, complete in this genome)
1) L-Glutamate <=> N-Acetyl-L-glutamate. Acetyl-CoA + L-Glutamate <=> CoA + N-Acetyl-L-glutamate (R00259, EC 2.3.1.1). Catalysed by amino-acid N-acetyltransferase: NDK47_07075.
2) N-Acetyl-L-glutamate <=> N-Acetyl-L-glutamate 5-phosphate. ATP + N-Acetyl-L-glutamate <=> ADP + N-Acetyl-L-glutamate 5-phosphate (R02649, EC 2.7.2.8). Catalysed by acetylglutamate kinase: argB (NDK47_24845).
3) N-Acetyl-L-glutamate 5-phosphate <=> N-Acetyl-L-glutamate 5-semialdehyde. N-Acetyl-L-glutamate 5-semialdehyde + Orthophosphate + NADP+ <=> N-Acetyl-L-glutamate 5-phosphate + NADPH + H+ (R03443, EC 1.2.1.38). Catalysed by N-acetyl-gamma-glutamyl-phosphate reductase: argC (NDK47_24850).
4) N-Acetyl-L-glutamate 5-semialdehyde <=> N-Acetylornithine. N-Acetylornithine + 2-Oxoglutarate <=> N-Acetyl-L-glutamate 5-semialdehyde + L-Glutamate (R02283, EC 2.6.1.11). Catalysed by acetylornithine/N-succinyldiaminopimelate aminotransferase: NDK47_09570, NDK47_24840.
5) N-Acetylornithine <=> L-Ornithine. N-Acetylornithine + H2O <=> Acetate + L-Ornithine (R00669, EC 3.5.1.16). Catalysed by acetylornithine deacetylase: NDK47_16835.

Guanine ribonucleotide biosynthesis, IMP => GDP,GTP (module M00050, complete in this genome)
1) IMP <=> Xanthosine 5'-phosphate. IMP + NAD+ + H2O <=> Xanthosine 5'-phosphate + NADH + H+ (R01130, EC 1.1.1.205). Catalysed by IMP dehydrogenase: guaB (NDK47_00095).
2) Xanthosine 5'-phosphate <=> GMP. ATP + Xanthosine 5'-phosphate + Ammonia <=> AMP + Diphosphate + GMP (R01230, EC 6.3.5.2). Catalysed by GMP synthase (glutamine-hydrolysing): guaA (NDK47_03455). Alternatively: ATP + Xanthosine 5'-phosphate + L-Glutamine + H2O <=> AMP + Diphosphate + GMP + L-Glutamate (R01231, EC 6.3.5.2). Catalysed by GMP synthase (glutamine-hydrolysing): guaA.
3) GMP <=> GDP. ATP + GMP <=> ADP + GDP (R00332, EC 2.7.4.8). Catalysed by guanylate kinase: gmk (NDK47_10400).
4) GDP <=> GTP. ATP + GDP <=> ADP + GTP (R00330, EC 2.7.4.6). Catalysed by nucleoside-diphosphate kinase: ndk.

Pyrimidine ribonucleotide biosynthesis, UMP => UDP/UTP,CDP/CTP (module M00052, complete in this genome)
1) UMP <=> UDP. ATP + UMP <=> ADP + UDP (R00158, EC 2.7.4.22). Catalysed by uridylate kinase: pyrH (NDK47_12045).
2) UDP <=> UTP. ATP + UDP <=> ADP + UTP (R00156, EC 2.7.4.6). Catalysed by nucleoside-diphosphate kinase: ndk.
3) UTP <=> CTP. ATP + UTP + Ammonia <=> ADP + Orthophosphate + CTP (R00571, EC 6.3.4.2). Catalysed by CTP synthase: NDK47_25625. Alternatively: ATP + UTP + L-Glutamine + H2O <=> ADP + Orthophosphate + CTP + L-Glutamate (R00573, EC 6.3.4.2). Catalysed by CTP synthase: NDK47_25625.
4) CTP <=> CDP. ATP + CDP <=> ADP + CTP (R00570, EC 2.7.4.6). Catalysed by nucleoside-diphosphate kinase: ndk.

NAD biosynthesis, aspartate => quinolinate => NAD (module M00115, complete in this genome)
1) L-Aspartate <=> Iminoaspartate. L-Aspartate + Oxygen <=> Iminoaspartate + Hydrogen peroxide (R00481, EC 1.4.3.16). Catalysed by L-aspartate oxidase: nadB (NDK47_00935).
2) Iminoaspartate <=> Quinolinate. Quinolinate + 2 H2O + Orthophosphate <=> Iminoaspartate + Glycerone phosphate (R04292, EC 2.5.1.72). Catalysed by quinolinate synthase: nadA (NDK47_00850).
3) Quinolinate <=> Nicotinate D-ribonucleotide. Nicotinate D-ribonucleotide + Diphosphate + CO2 <=> Quinolinate + 5-Phospho-alpha-D-ribose 1-diphosphate (R03348, EC 2.4.2.19). Catalysed by nicotinate-nucleotide pyrophosphorylase (carboxylating): nadC (NDK47_00940).
4) Nicotinate D-ribonucleotide <=> Deamino-NAD+. ATP + Nicotinate D-ribonucleotide <=> Diphosphate + Deamino-NAD+ (R03005, EC 2.7.7.1, 2.7.7.18). Catalysed by nicotinate-nucleotide adenylyltransferase: NDK47_17340; HTH-type transcriptional regulator, transcriptional repressor of NAD biosynthesis genes: nadR (NDK47_09140).
5) Deamino-NAD+ <=> NAD+. ATP + Deamino-NAD+ + Ammonia <=> AMP + Diphosphate + NAD+ (R00189, EC 6.3.1.5). Catalysed by NAD+ synthase: nadE (NDK47_08375).

Pantothenate biosynthesis, valine/L-aspartate => pantothenate (module M00119, complete in this genome)
1) L-Valine <=> 3-Methyl-2-oxobutanoic acid. Reaction R01214 (NDK47_20065), as in step 5 of module M00019.
2) 3-Methyl-2-oxobutanoic acid <=> 2-Dehydropantoate. 5,10-Methylenetetrahydrofolate + 3-Methyl-2-oxobutanoic acid + H2O <=> Tetrahydrofolate + 2-Dehydropantoate (R01226, EC 2.1.2.11). Catalysed by 3-methyl-2-oxobutanoate hydroxymethyltransferase: panB (NDK47_14955).
3) 2-Dehydropantoate <=> (R)-Pantoate. (R)-Pantoate + NADP+ <=> 2-Dehydropantoate + NADPH + H+ (R02472, EC 1.1.1.169). Catalysed by 2-dehydropantoate 2-reductase: panE (NDK47_05205), NDK47_09820.
4) New starting compound: L-Aspartate <=> beta-Alanine. L-Aspartate <=> beta-Alanine + CO2 (R00489, EC 4.1.1.11). Catalysed by aspartate 1-decarboxylase: NDK47_13390, NDK47_14945.
5) (R)-Pantoate + beta-Alanine <=> Pantothenate. ATP + (R)-Pantoate + beta-Alanine <=> AMP + Diphosphate + Pantothenate (R02473, EC 6.3.2.1). Catalysed by pantoate--beta-alanine ligase: panC (NDK47_14950).

Pentose phosphate pathway, non-oxidative phase, fructose-6P => ribose-5P (module M00007, complete in this genome)
1) D-Fructose 6-phosphate + D-Glyceraldehyde 3-phosphate <=> D-Erythrose 4-phosphate + D-Xylulose 5-phosphate (R01067, EC 2.2.1.1). Catalysed by transketolase: tkt (NDK47_07320), NDK47_11290, NDK47_11295.
2) D-Erythrose 4-phosphate + D-Fructose 6-phosphate <=> Sedoheptulose 7-phosphate + D-Glyceraldehyde 3-phosphate. Sedoheptulose 7-phosphate + D-Glyceraldehyde 3-phosphate <=> D-Erythrose 4-phosphate + D-Fructose 6-phosphate (R08575, EC 2.2.1.2). Catalysed by transaldolase: fsa (NDK47_25605).
3) Sedoheptulose 7-phosphate + D-Glyceraldehyde 3-phosphate <=> D-Ribose 5-phosphate + D-Xylulose 5-phosphate (R01641, EC 2.2.1.1). Catalysed by transketolase: tkt, NDK47_11290, NDK47_11295.
4) D-Xylulose 5-phosphate <=> D-Ribulose 5-phosphate. D-Ribulose 5-phosphate <=> D-Xylulose 5-phosphate (R01529, EC 5.1.3.1). Catalysed by ribulose-phosphate 3-epimerase: rpe (NDK47_10455).
5) D-Ribulose 5-phosphate <=> D-Ribose 5-phosphate. D-Ribose 5-phosphate <=> D-Ribulose 5-phosphate (R01056, EC 5.3.1.6). Catalysed by ribose 5-phosphate isomerase B: rpiB (NDK47_25525).

Coenzyme A biosynthesis, pantothenate => CoA (module M00120, complete in this genome)
1) Pantothenate <=> D-4'-Phosphopantothenate. ATP + Pantothenate <=> ADP + D-4'-Phosphopantothenate (R03018, EC 2.7.1.33). Catalysed by type I pantothenate kinase: coaA (NDK47_20470); type III pantothenate kinase: NDK47_00945.
2) D-4'-Phosphopantothenate <=> (R)-4'-Phosphopantothenoyl-L-cysteine. CTP + D-4'-Phosphopantothenate + L-Cysteine <=> CMP + Diphosphate + (R)-4'-Phosphopantothenoyl-L-cysteine (R04231, EC 6.3.2.5). Catalysed by phosphopantothenoylcysteine decarboxylase / phosphopantothenate---cysteine ligase: coaBC (NDK47_10410).
3) (R)-4'-Phosphopantothenoyl-L-cysteine <=> Pantetheine 4'-phosphate. (R)-4'-Phosphopantothenoyl-L-cysteine <=> Pantetheine 4'-phosphate + CO2 (R03269, EC 4.1.1.36). Catalysed by phosphopantothenoylcysteine decarboxylase / phosphopantothenate---cysteine ligase: coaBC.
4) Pantetheine 4'-phosphate <=> Dephospho-CoA. ATP + Pantetheine 4'-phosphate <=> Diphosphate + Dephospho-CoA (R03035, EC 2.7.7.3). Catalysed by pantetheine-phosphate adenylyltransferase: coaD (NDK47_10790).
5) Dephospho-CoA <=> CoA. ATP + Dephospho-CoA <=> ADP + CoA (R00130, EC 2.7.1.24). Catalysed by dephospho-CoA kinase: coaE (NDK47_20035).

Biotin biosynthesis, pimeloyl-ACP/CoA => biotin (module M00123, complete in this genome)
1) Pimeloyl-[acyl-carrier protein] <=> 8-Amino-7-oxononanoate. Pimeloyl-[acyl-carrier protein] + L-Alanine <=> 8-Amino-7-oxononanoate + Acyl-carrier protein + CO2 (R10124, EC 2.3.1.47). Catalysed by 8-amino-7-oxononanoate synthase: bioF (NDK47_25480).
2) New starting compound: Pimeloyl-CoA <=> 8-Amino-7-oxononanoate. Pimeloyl-CoA + L-Alanine <=> 8-Amino-7-oxononanoate + CoA + CO2 (R03210, EC 2.3.1.47). Catalysed by 8-amino-7-oxononanoate synthase: bioF.
3) 8-Amino-7-oxononanoate <=> 7,8-Diaminononanoate. S-Adenosyl-L-methionine + 8-Amino-7-oxononanoate <=> S-Adenosyl-4-methylthio-2-oxobutanoate + 7,8-Diaminononanoate (R03231, EC 2.6.1.62). Catalysed by adenosylmethionine---8-amino-7-oxononanoate aminotransferase: bioA (NDK47_25495).
4) 7,8-Diaminononanoate <=> Dethiobiotin. ATP + 7,8-Diaminononanoate + CO2 <=> ADP + Orthophosphate + Dethiobiotin (R03182, EC 6.3.3.3). Catalysed by dethiobiotin synthetase: bioD (NDK47_25490).
5) Dethiobiotin <=> Biotin. Dethiobiotin + Sulfur donor + 2 S-Adenosyl-L-methionine + 2 e- + 2 H+ <=> Biotin + 2 L-Methionine + 2 5'-Deoxyadenosine (R01078, EC 2.8.1.6). Catalysed by biotin synthase: bioB (NDK47_25485).

Molybdenum cofactor biosynthesis, GTP => molybdenum cofactor (module M00880, complete in this genome)
1) GTP <=> (8S)-3',8-Cyclo-7,8-dihydroguanosine 5'-triphosphate. GTP + S-Adenosyl-L-methionine + Reduced acceptor <=> (8S)-3',8-Cyclo-7,8-dihydroguanosine 5'-triphosphate + 5'-Deoxyadenosine + L-Methionine + Acceptor (R09394, EC 4.1.99.22). Catalysed by GTP 3',8-cyclase: moaA (NDK47_19375).
2) (8S)-3',8-Cyclo-7,8-dihydroguanosine 5'-triphosphate <=> Precursor Z. (8S)-3',8-Cyclo-7,8-dihydroguanosine 5'-triphosphate + H2O <=> Precursor Z + Diphosphate (R11372, EC 4.6.1.17). Catalysed by cyclic pyranopterin monophosphate synthase: moaC (NDK47_07730).
3) Precursor Z <=> Molybdopterin. Precursor Z + 2 Thiocarboxy-[sulfur-carrier protein] <=> Molybdopterin + 2 Sulfur-carrier protein (R09395, EC 2.8.1.12). Catalysed by MoaE-MoaD fusion protein: moaD (NDK47_07725).
4) Molybdopterin <=> Adenylated molybdopterin. ATP + Molybdopterin <=> Diphosphate + Adenylated molybdopterin (R09726, EC 2.7.7.75). Catalysed by molybdopterin adenylyltransferase: NDK47_19295; molybdopterin adenylyltransferase: NDK47_03250.
5) Adenylated molybdopterin <=> Molybdoenzyme molybdenum cofactor. Adenylated molybdopterin + Molybdate <=> Molybdoenzyme molybdenum cofactor + AMP + H2O (R09735, EC 2.10.1.1). Catalysed by molybdopterin molybdotransferase: NDK47_19380, NDK47_19385, NDK47_20915.

Adenine ribonucleotide biosynthesis, IMP => ADP,ATP (module M00049, complete in this genome)
1) IMP <=> N6-(1,2-Dicarboxyethyl)-AMP. GTP + IMP + L-Aspartate <=> GDP + Orthophosphate + N6-(1,2-Dicarboxyethyl)-AMP (R01135, EC 6.3.4.4). Catalysed by adenylosuccinate synthase: NDK47_27375.
2) N6-(1,2-Dicarboxyethyl)-AMP <=> AMP. N6-(1,2-Dicarboxyethyl)-AMP <=> Fumarate + AMP (R01083, EC 4.3.2.2). Catalysed by adenylosuccinate lyase: purB.
